# De Novo Triacylglycerol Biosynthesis TG(22:4(7Z,10Z,13Z,16Z)/18:1(9Z)/22:5(4Z,7Z,10Z,13Z,16Z)) (SMP0025300, PW026175)

Organism: Homo sapiens
Category: Metabolic

## Summary
A triglyceride (TG, triacylglycerol, TAG, or triacylglyceride) is an ester derived from glycerol and three fatty acids. Triglycerides are the main constituents of body fat in humans and other animals, as well as vegetable fat. They are also present in the blood to enable the bidirectional transference of adipose fat and blood glucose from the liver, and are a major component of human skin oils. (Wikipedia) De novo biosynthesis of triglycerides is also known as the phosphatidic acid pathway, and it is mainly associated with the liver and adipose tissue. All membrane-localized enzymes are coloured dark green in the image. First, dihydroxyacetone phosphate (or glycerone phosphate) from glycolysis is used by the cytosolic enzyme glycerol-3-phosphate dehydrogenase [NAD(+)] to synthesize sn-glycerol 3-phosphate. Second, the mitochondrial outer membrane enzyme glycerol-3-phosphate acyltransferase esterifies an acyl-group to the sn-1 position of sn-glycerol 3-phosphate to form 1-acyl-sn-glycerol 3-phosphate (lysophosphatidic acid or LPA). The next three steps are localized to the endoplasmic reticulum membrane. The enzyme 1-acyl-sn-glycerol-3-phosphate acyltransferase converts LPA into phosphatidic acid (1,2-diacyl-sn-glycerol 3-phosphate) by esterifying an acyl-group to the sn-2 position of the glycerol backbone. Next, magnesium-dependent phosphatidate phosphatase catalyzes the conversion of phosphatidic acid into diacylglycerol. Last, the enzyme diacylglycerol O-acyltransferase synthesizes triacylglycerol from diacylglycerol and a fatty acyl-CoA.

## Proteins
Glycerol-3-phosphate acyltransferase 1, mitochondrial (GPAM, Q9HCL2); Glycerol-3-phosphate dehydrogenase [NAD(+)], cytoplasmic (GPD1, P21695); 1-acyl-sn-glycerol-3-phosphate acyltransferase alpha (AGPAT1, Q99943); Diacylglycerol O-acyltransferase 1 (DGAT1, O75907); Phosphatidate phosphatase LPIN1 (LPIN1, Q14693)

## Metabolites
Adrenoyl-CoA; Coenzyme A; DG(22:4(7Z,10Z,13Z,16Z)/18:1(9Z)/0:0); Dihydroxyacetone phosphate; Glycerol 3-phosphate; Hydrogen Ion; LPA(22:4(7Z,10Z,13Z,16Z)/0:0); NAD; NADH; Oleoyl-CoA; Osbondoyl-CoA; PA(22:4(7Z,10Z,13Z,16Z)/18:1(9Z)); Phosphate; TG(22:4(7Z,10Z,13Z,16Z)/18:1(9Z)/22:5(4Z,7Z,10Z,13Z,16Z)); Water

## Reactions
1. NADH + Dihydroxyacetone phosphate + Hydrogen Ion => NAD + Glycerol 3-phosphate; catalyst: Glycerol-3-phosphate dehydrogenase [NAD(+)], cytoplasmic (GPD1)
2. Glycerol 3-phosphate + Adrenoyl-CoA => Coenzyme A + LPA(22:4(7Z,10Z,13Z,16Z)/0:0); catalyst: Glycerol-3-phosphate acyltransferase 1, mitochondrial (GPAM)
3. LPA(22:4(7Z,10Z,13Z,16Z)/0:0) + Oleoyl-CoA => Coenzyme A + PA(22:4(7Z,10Z,13Z,16Z)/18:1(9Z)); catalyst: 1-acyl-sn-glycerol-3-phosphate acyltransferase alpha (AGPAT1)
4. Water + PA(22:4(7Z,10Z,13Z,16Z)/18:1(9Z)) => DG(22:4(7Z,10Z,13Z,16Z)/18:1(9Z)/0:0) + Phosphate; catalyst: Phosphatidate phosphatase LPIN1 (LPIN1)
5. Osbondoyl-CoA + DG(22:4(7Z,10Z,13Z,16Z)/18:1(9Z)/0:0) => Coenzyme A + TG(22:4(7Z,10Z,13Z,16Z)/18:1(9Z)/22:5(4Z,7Z,10Z,13Z,16Z)); catalyst: Diacylglycerol O-acyltransferase 1 (DGAT1)

## Linked pathways
Glycolysis via Dihydroxyacetone phosphate

## References
PMID 18238778, PMID 21873652, PMID 16214399, PMID 8944226, PMID 24549054, PMID 7772607, PMID 14702039, PMID 17974005